Pyruvate metabolism in Leuconostoc gelidum JB7
Subsystem of AGORA 1.03 Leuconostoc gelidum JB7, a genome-scale metabolic model of Leuconostoc gelidum JB7. It holds 16 reactions and 18 genes.

reaction | equation | compartment | EC | gene rule | PMID
AACGLYDH: aldehyde dehydrogenase (aminoacetaldehyde, nad[c]) | Aminoacetaldehyde + H2O + NAD+ <-> Glycine + 2 H+ + NADH | cytosol | - | g.25724.CDS.1774 | -
ACALD: acetaldehyde dehydrogenase (acetylating) | acetaldehyde + CoA + NAD+ <-> Acetyl-CoA + H+ + NADH | cytosol | 1.2.1.10 | g.25724.CDS.58 | -
ACCOACL: Acetyl-CoA:carbon-dioxide ligase (ADP-forming) | Acetyl-CoA + Carboxybiotin-carboxyl-carrier protein -> Holocarboxylase (biotin covalent bound to Lys residue of apoC) + Malonyl-CoA | cytosol | - | g.25724.CDS.977 and g.25724.CDS.1269 | -
PTAr: phosphotransacetylase | Acetyl-CoA + phosphate <-> Acetyl phosphate + CoA | cytosol | 2.3.1.8 | g.25724.CDS.1732 | -
ACKr: acetate kinase | acetate + ATP <-> Acetyl phosphate + ADP | cytosol | 2.7.2.1, 2.7.2.15 | g.25724.CDS.1043 or g.25724.CDS.1131 | -
ACYP_2: acylphosphatase (2) | Acetyl phosphate + H2O -> acetate + H+ + phosphate | cytosol | 3.6.1.7 | g.25724.CDS.1728 | -
ALCD19: alcohol dehydrogenase (glycerol) | D-Glyceraldehyde + H+ + NADH <-> Glycerol + NAD+ | cytosol | 1.1.1.21, 1.1.1.72 | g.25724.CDS.58 or g.25724.CDS.817 | -
ALCD4: alcohol dehydrogenase (butanol) | butanol + NAD+ <-> Butanal + H+ + NADH | cytosol | 1.1.1, 1.1.1.- | g.25724.CDS.465 and unknown gene | -
D_LACD: D-Lactate dehydrogenase irreversible | 2 Ferricytochrome c + (R)-lactate -> 2 Ferrocytochrome C + 2 H+ + pyruvate | cytosol | - | g.25724.CDS.757 or g.25724.CDS.1136 or g.25724.CDS.351 or g.25724.CDS.548 or g.25724.CDS.1244 | -
LDH_D: D-Lactate Dehydrogenase | (R)-lactate + NAD+ <-> H+ + NADH + pyruvate | cytosol | 1.1.1.28 | (g.25724.CDS.1136 or g.25724.CDS.351 or g.25724.CDS.548 or g.25724.CDS.1244 or g.25724.CDS.757) or (g.25724.CDS.757 or g.25724.CDS.351 or g.25724.CDS.1136 or g.25724.CDS.1244 or g.25724.CDS.548) | -
PYROX: pyruvate oxidase | H+ + O2 + phosphate + pyruvate -> Acetyl phosphate + CO2 + Hydrogen peroxide | cytosol | - | g.25724.CDS.1710 | -
LDH_D2: D-lactate dehydrogenase | (R)-lactate + Ubiquinone-8 -> pyruvate + Ubiquinol-8 | cytosol | - | g.25724.CDS.1244 or g.25724.CDS.548 or g.25724.CDS.1136 or g.25724.CDS.351 or g.25724.CDS.757 | -
L_LACD: L-Lactate dehydrogenase, irreversible | 2 Ferricytochrome c + (S)-lactate -> 2 Ferrocytochrome C + 2 H+ + pyruvate | cytosol | - | g.25724.CDS.945 | -
L_LACD2: L-Lactate dehydrogenase (ubiquinone) | (S)-lactate + Ubiquinone-8 -> pyruvate + Ubiquinol-8 | cytosol | 1.1.2.3 | g.25724.CDS.945 | -
L_LACD3: L-Lactate dehydrogenase (menaquinone) | (S)-lactate + Menaquinone 8 -> Menaquinol 8 + pyruvate | cytosol | 1.1.2.3 | g.25724.CDS.945 | -
PPCr: phosphoenolpyruvate carboxylase, reversible | H+ + Oxaloacetate + phosphate <-> CO2 + H2O + Phosphoenolpyruvate | cytosol | - | g.25724.CDS.56 | -

Genes: g.25724.CDS.1774, g.25724.CDS.58, g.25724.CDS.977, g.25724.CDS.1269, g.25724.CDS.1043, g.25724.CDS.1131, g.25724.CDS.1728, g.25724.CDS.817, g.25724.CDS.465, g.25724.CDS.757, g.25724.CDS.1136, g.25724.CDS.351, g.25724.CDS.548, g.25724.CDS.1244, g.25724.CDS.945, g.25724.CDS.56, g.25724.CDS.1732, g.25724.CDS.1710